A KEGG organism pathway
Organism: Arthrobacter sp. Helios (Prokaryotes > Bacteria > Actinomycetota > Arthrobacter)
Genes are placed on KEGG's reference pathway by orthology. The organism may not use every step.
Only part of this genome's gene assignments is listed here.

## Reactions
* 5-Aminopentanoate <=> 5-Oxopentanoate. 5-Aminopentanoate + 2-Oxoglutarate <=> 5-Oxopentanoate + L-Glutamate (R02274, EC 2.6.1.48). Catalysed by 4-aminobutyrate aminotransferase / (S)-3-amino-2-methylpropionate transaminase / 5-aminovalerate transaminase: gabT (ArtHe_11220).
* (S)-2-Hydroxyglutarate => 2-Oxoglutarate. (S)-2-Hydroxyglutarate + Quinone <=> 2-Oxoglutarate + Hydroquinone (R12217, EC 1.1.5.13). Catalysed by (S)-2-hydroxyglutarate dehydrogenase: lhgO (ArtHe_17265).
* Enzyme N6-(dihydrolipoyl)lysine => Enzyme N6-(lipoyl)lysine. Enzyme N6-(dihydrolipoyl)lysine + NAD+ <=> Enzyme N6-(lipoyl)lysine + NADH + H+ (R07618, EC 1.8.1.4). Catalysed by dihydrolipoyl dehydrogenase: lpdA (ArtHe_04580), lpdA (ArtHe_05735).

The pathway described above: Lysine degradation - Arthrobacter sp. Helios
KEGG pathway artl00310
Class: Metabolism > Amino acid metabolism
